s_thermophilus_LMD_9 (BioSystemsUM/lab_models): Vitamin B6 metabolism
Organism: an organism or community that the file does not name
6 reactions and 3 genes.

1. Pyridoxal kinase (PYDXK), EC 2.7.1.35
   ATP + Pyridoxal => ADP + H+ + Pyridoxal 5-phosphate  (cytoplasm)
   Genes: STER_1797

2. Pyridoxine kinase (PYDXNK), EC 2.7.1.35
   ATP + Pyridoxine => ADP + Pyridoxine 5-phosphate + H+  (cytoplasm)
   Genes: STER_1797

3. Pyridoxamine kinase (PYDAMK), EC 2.7.1.35
   ATP + Pyridoxamine => ADP + H+ + Pyridoxamine 5-phosphate  (cytoplasm)
   Genes: STER_1797

4. R07406_(2-Amino-3-oxo-4-phosphonooxybutyrate=>3-Amino-2-oxopropylphosphate+CO2+H+) (R07406), EC 1.1.1.262
   2-Amino-3-oxo-4-phosphonooxybutyrate => CO2 + H+ + 3-Amino-2-oxopropyl phosphate  (cytoplasm)

5. 4-Hydroxy-L-threonine synthase (4HTHRS), EC 4.2.3.1
   O-Phospho-4-hydroxy-L-threonine + H2O => Phosphate + 4-Hydroxy-L-threonine  (cytoplasm)
   Genes: STER_1808

6. O-Phospho-4-hydroxy-L-threonine:2-oxoglutarate aminotransferase (OHPBAT), EC 2.6.1.52
   O-Phospho-4-hydroxy-L-threonine + 2-Oxoglutarate <=> 2-Oxo-3-hydroxy-4-phosphobutanoate + L-Glutamate  (cytoplasm)
   Genes: STER_0961

Genes: STER_1797, STER_1808, STER_0961